AGORA2 Staphylococcus aureus M0375: Exchange/demand reaction
Organism: Staphylococcus aureus M0375
183 reactions and 112 genes.

1. Demand for ATP, Cytosolic (DM_atp_c_)
   ATP + Water => ADP + proton + hydrogenphosphate  (cytosol)
   MetaNetX MNXR892

2. DNA replication (dreplication)
   => DNA replication  (cytosol)
   Genes: UI5_RS15905 and UI5_RS15785 and unknown gene and UI5_RS08970 and UI5_RS14505 and (UI5_RS09820 or UI5_RS08550 or UI5_RS11995) and UI5_RS17580 and UI5_RS06850 and UI5_RS15070 and UI5_RS06835 and UI5_RS15455 and UI5_RS06855 and UI5_RS16425 and UI5_RS14500 and UI5_RS17585 and UI5_RS13790 and unknown gene and UI5_RS09015 and UI5_RS13895 and UI5_RS13980 and UI5_RS15460 and UI5_RS16335 and UI5_RS06830

3. Protein biosynthesis (pbiosynthesis)
   => Protein biosynthesis  (cytosol)
   Genes: UI5_RS16555 and (UI5_RS04495 or UI5_RS14415) and UI5_RS08555 and UI5_RS04555 and UI5_RS04530 and UI5_RS04435 and unknown gene and UI5_RS16190 and UI5_RS04425 and UI5_RS17555 and UI5_RS15850 and UI5_RS09045 and UI5_RS10515 and UI5_RS04485 and UI5_RS10525 and UI5_RS04440 and (UI5_RS0103310 or UI5_RS09180) and UI5_RS04545 and UI5_RS04510 and UI5_RS04540 and UI5_RS10475 and UI5_RS04565 and UI5_RS09935 and UI5_RS16065 and UI5_RS13805 and UI5_RS04465 and UI5_RS04480 and UI5_RS04500 and UI5_RS04445 and UI5_RS04395 and UI5_RS15900 and UI5_RS10520 and UI5_RS13845 and UI5_RS16120 and UI5_RS04550 and UI5_RS10550 and UI5_RS04470 and UI5_RS04490 and UI5_RS04520 and UI5_RS04535 and UI5_RS10855 and UI5_RS13410 and unknown gene and UI5_RS08545 and UI5_RS16240 and UI5_RS04475 and UI5_RS13930 and UI5_RS06870 and (UI5_RS14410 or UI5_RS18395 or UI5_RS15730) and UI5_RS04505 and UI5_RS13915 and UI5_RS06900 and UI5_RS16200 and UI5_RS04515 and UI5_RS14980 and UI5_RS17560 and UI5_RS10465 and UI5_RS10555 and UI5_RS16310 and UI5_RS16330 and UI5_RS16505 and UI5_RS14095 and UI5_RS06825 and unknown gene and UI5_RS16125 and UI5_RS13320 and UI5_RS16315 and UI5_RS16700 and UI5_RS04525 and UI5_RS12685 and UI5_RS04400 and UI5_RS04560 and UI5_RS13695 and UI5_RS17565 and UI5_RS14010 and UI5_RS09140 and UI5_RS13415

4. RNA transcription (rtranscription)
   => RNA transcription  (cytosol)
   Genes: UI5_RS04430 and UI5_RS13925 and UI5_RS06930 and unknown gene and UI5_RS06820 and UI5_RS14995 and UI5_RS10540 and UI5_RS06925 and UI5_RS15780 and unknown gene and UI5_RS10535 and UI5_RS13890 and UI5_RS14060

Boundary reactions, cytosol, leaves the system: 4-Hydroxy-benzyl alcohol; 5-deoxyribose; 5-Methylthio-D-ribose; S-Adenosyl-4-methylthio-2-oxobutanoate; Hydroquinone; Sodium; Biotin; 5-Deoxyadenosine; teichuronic acid (GlcA + GalNac, 45 repeating unit).

Boundary reactions, cytosol, both ways: 4,5-dihydroxy-2,3-pentanedione; Produced biomass; Peptidoglycan polymer (n-1 subunits); Sulfur.

Boundary reactions, extracellular space, both ways: 2-Oxobutanoate; 5-Aminosalicylic Acid (Mesalamine); 7-Aminoclonazepam; Acetate; N-Acetyl-5-Aminosalicylic Acid; Acetaldehyde; N-acetyl-D-glucosamine; N-Acetylisoniazid; N-acetylneuraminate; (R)-Acetoin; Adenine; Adenosine; Adenosylcobalamin; 2-Oxoglutarate; D-alanine; L-alanine; L-alanyl-L-aspartate; L-alanyl-L-glutamine; L-alanyl-L-glutamate; L-alanylglycine; L-alanyl-L-histidine; L-alanyl-L-leucine; L-alanyl-L-threonine; 7-Amino Nitrozepam; L-arabinose; Arbutin; L-arginine; Arsenobetaine; arsenite; arsenate; L-aspartate; Biotin; benzoate; Benzamide; calcium(2+); Cob(I)alamin; Cadmium; L-cysteinylglycine; Chloramphenicol; Choline; Choline sulfate; Citrate; Chloride; Carbon dioxide; Co2+; L-Carnitine; crotonobetaine; Cu2+; L-cysteine; Cytidine; Clonazepam; 2-deoxyadenosine; Deoxycytidine; Gemcitabine; 2,2-Difluorodeoxyuridine; Deoxyguanosine; Diacetyl; Deoxyinosine; 2-deoxy-D-ribose; Deoxyuridine; Ethanol; formaldehyde; Fe2+; Fe3+; Ferrichrome; Folate; Formate; D-Fructose; L-Fucose 1-phosphate; D-Glucose 6-phosphate; D-Galactose; galactitol; D-Glucosamine; gamma-butyrobetaine; D-glucose; D-gluconate; L-glutamine; L-glutamate; Glycine; Glycyl-L-asparagine; Glycyl-L-aspartate; glycine betaine; Glycerol; Glycerol 3-phosphate; Gly-Cys; Glycyl-L-glutamine; Glycyl-L-glutamate; Glycylleucine; Glycyl-L-methionine; Glycylphenylalanine; Glycylproline; Glycyl-L-tyrosine; proton; Water; Hydrogen sulfide; Hg2+; L-histidine; L-isoleucine; Inosine; Isoniazid; potassium; D-lactate; L-lactate; Lactose; L-leucine; L-lysine; L-malate; Maltose; Maltohexaose; maltotriose; D-Mannose; D-Mannose 6-phosphate; methanol; D-Methionine; L-methionine; L-methionyl-L-alanine; L-methionine-R-sulfoxide; L-Methionine Sulfoxide; magnesium; Mn2+; D-Mannitol; Menaquinone 7; Menaquinone 8; Sodium; Nicotinate; Nicotinamide; Nitrosochloramphenicol; Ammonium; nickel; Nitrite; Nitrate; Nitrazepam, Benzalin, Neozepam; O2; Ornithine; Lead; Protoheme; hydrogenphosphate; Pimelate; (R)-Pantothenate; Diphosphate; L-proline; Putrescine; R406; R788 (Fostamatinib); D-ribose; Riboflavin; Salicin; D-glucitol; D-serine; L-serine.

Boundary reactions, extracellular space, both ways: Siroheme; sulfate; Spermidine; Succinate; Sucrose; Thiamin; Thymidine; trimethylamine; Trimethylamine N-oxide; Trehalose; uracil; Urea; Uridine; L-valine; Xanthine; Zinc.

Genes: UI5_RS15905, UI5_RS15785, UI5_RS08970, UI5_RS14505, UI5_RS09820, UI5_RS08550, UI5_RS11995, UI5_RS17580, UI5_RS06850, UI5_RS15070, UI5_RS06835, UI5_RS15455, UI5_RS06855, UI5_RS16425, UI5_RS14500, UI5_RS17585, UI5_RS13790, UI5_RS09015, UI5_RS13895, UI5_RS13980, UI5_RS15460, UI5_RS16335, UI5_RS06830, UI5_RS16555, UI5_RS04495, UI5_RS14415, UI5_RS08555, UI5_RS04555, UI5_RS04530, UI5_RS04435, UI5_RS16190, UI5_RS04425, UI5_RS17555, UI5_RS15850, UI5_RS09045, UI5_RS10515, UI5_RS04485, UI5_RS10525, UI5_RS04440, UI5_RS0103310, UI5_RS09180, UI5_RS04545, UI5_RS04510, UI5_RS04540, UI5_RS10475, UI5_RS04565, UI5_RS09935, UI5_RS16065, UI5_RS13805, UI5_RS04465, UI5_RS04480, UI5_RS04500, UI5_RS04445, UI5_RS04395, UI5_RS15900, UI5_RS10520, UI5_RS13845, UI5_RS16120, UI5_RS04550, UI5_RS10550, UI5_RS04470, UI5_RS04490, UI5_RS04520, UI5_RS04535, UI5_RS10855, UI5_RS13410, UI5_RS08545, UI5_RS16240, UI5_RS04475, UI5_RS13930, UI5_RS06870, UI5_RS14410, UI5_RS18395, UI5_RS15730, UI5_RS04505, UI5_RS13915, UI5_RS06900, UI5_RS16200, UI5_RS04515, UI5_RS14980, UI5_RS17560, UI5_RS10465, UI5_RS10555, UI5_RS16310, UI5_RS16330, UI5_RS16505, UI5_RS14095, UI5_RS06825, UI5_RS16125, UI5_RS13320, UI5_RS16315, UI5_RS16700, UI5_RS04525, UI5_RS12685, UI5_RS04400, UI5_RS04560, UI5_RS13695, UI5_RS17565, UI5_RS14010, UI5_RS09140, UI5_RS13415, UI5_RS04430, UI5_RS13925, UI5_RS06930, UI5_RS06820, UI5_RS14995, UI5_RS10540, UI5_RS06925, UI5_RS15780, UI5_RS10535, UI5_RS13890, UI5_RS14060